1946016.0 (lanl/friendlyNets): genome-scale metabolic model of Alistipes sp. UBA936
File 1946016.0.xml in the GitHub repository lanl/friendlyNets.

The model has 866 reactions, 866 metabolites and 460 genes. Metabolites by compartment: cytosol 805, extracellular space 61.
The model file names no subsystems; reactions are grouped by the subsystem or pathway that their identifiers have in BiGG, VMH, KEGG or MetaCyc, so a group may be only a fragment of its pathway.

Subsystems (reactions, genes):
- Reactions with no subsystem: 185, 152
- Transport: 69, 32
- Exchange and demand reactions: 64, 0
- Purine metabolism: 56, 37
- Pyrimidine metabolism: 52, 27
- Fatty acid biosynthesis: 36, 12
- Porphyrin and chlorophyll metabolism: 32, 18
- Pentose and glucuronate interconversions: 18, 17
- Lipopolysaccharide biosynthesis: 18, 12
- Glycine, serine and threonine metabolism: 17, 17
- Terpenoid backbone biosynthesis: 15, 7
- Nicotinate and nicotinamide metabolism: 15, 12
- Alanine, aspartate and glutamate metabolism: 13, 17
- Cysteine and methionine metabolism: 13, 8
- Lysine biosynthesis: 12, 8
- Folate biosynthesis: 11, 8
- Ubiquinone and other terpenoid-quinone biosynthesis: 11, 4
- Glycolysis / Gluconeogenesis: 10, 13
- Pantothenate and CoA biosynthesis: 10, 5
- Phenylalanine, tyrosine and tryptophan biosynthesis: 10, 7
- Pentose phosphate pathway: 10, 9
- Arginine and proline metabolism: 9, 6
- Riboflavin metabolism: 9, 5
- Fructose and mannose metabolism: 9, 6
- biotin biosynthesis I: 9, 4
- One carbon pool by folate: 8, 6
- Fatty Acid Degradation: 8, 1
- Amino sugar and nucleotide sugar metabolism: 8, 5
- Peptidoglycan biosynthesis: 6, 5
- Starch and sucrose metabolism: 6, 5
- Biotin metabolism: 6, 1
- Citrate cycle (TCA cycle): 5, 10
- Valine, leucine and isoleucine degradation: 5, 4
- Streptomycin biosynthesis: 4, 4
- Vitamin B6 metabolism: 4, 4
- superpathway of chorismate metabolism: 4, 3
- Glyoxylate and dicarboxylate metabolism: 4, 3
- Pyruvate metabolism: 4, 5
- Methane metabolism: 3, 3
- Propanoate metabolism: 3, 4
- Galactose metabolism: 3, 3
- D-Glutamine and D-glutamate metabolism: 3, 3
- Glutathione metabolism: 3, 2
- ubiquinol-8 biosynthesis (eukaryotic): 3, 0
- glycine biosynthesis II: 3, 0
- L-methionine biosynthesis I: 3, 0
- Taurine and hypotaurine metabolism: 2, 1
- Glycerophospholipid metabolism: 2, 1
- Carbon fixation in photosynthetic organisms: 2, 2
- Tyrosine metabolism: 2, 1
- D-Alanine metabolism: 2, 2
- Sulfur metabolism: 2, 2
- Thiamine metabolism: 2, 3
- beta-Alanine metabolism: 2, 2
- long-chain fatty acid activation: 2, 3
- Nitrogen metabolism: 2, 0
- Lipid A-core biosynthesis (E. coli K-12): 2, 0
- superpathway of (Kdo)2-lipid A biosynthesis: 1, 1
- 2-deoxy-D-glucose 6-phosphate degradation: 1, 1
- L-lysine biosynthesis I: 1, 1
- superoxide radicals degradation: 1, 1
- rubber biosynthesis: 1, 1
- Butanoate metabolism: 1, 3
- superpathway of methylglyoxal degradation: 1, 2
- enterobacterial common antigen biosynthesis: 1, 1
- aerobic respiration I (cytochrome c): 1, 3
- Benzoate degradation: 1, 1
- Aminobenzoate degradation: 1, 1
- superpathway of histidine, purine, and pyrimidine biosynthesis: 1, 1
- 9-decynoate biosynthesis: 1, 1
- sedoheptulose bisphosphate bypass: 1, 1
- superpathway of purine nucleotides de novo biosynthesis II: 1, 1
- Phenylalanine metabolism: 1, 3
- superpathway of fucose and rhamnose degradation: 1, 1
- thiazole biosynthesis II (aerobic bacteria): 1, 1
- pyruvate fermentation to acetate and lactate I: 1, 1
- S-methyl-5'-thioadenosine degradation III: 1, 1
- methylerythritol phosphate pathway I: 1, 1
- lipoate biosynthesis and incorporation III (Bacillus): 1, 2
- glycogen degradation I: 1, 1
- Lysine degradation: 1, 0
- Valine, leucine and isoleucine biosynthesis: 1, 0
- Tryptophan metabolism: 1, 0
- L-lysine degradation VII: 1, 0
- trehalose biosynthesis I: 1, 0
- pyridoxal 5'-phosphate biosynthesis II: 1, 0
- superpathway of fatty acid biosynthesis II (plant): 1, 0
- fatty acid elongation -- saturated: 1, 0
- palmitate biosynthesis I (animals and fungi): 1, 0
- mixed acid fermentation: 1, 0
- L-cysteine degradation II: 1, 0
- ATP biosynthesis: 1, 0

Biomass reaction biomass: 0.00280616 Heme + 0.00280616 Siroheme + 0.0311453 Phosphatidylglycerol dioctadecanoyl + 0.00280616 Sulfate + 0.00280616 Pyridoxal phosphate + 0.00280616 GSH + 0.0250106 core oligosaccharide lipid A + 0.00280616 2-Demethylmenaquinone 8 + 0.0311453 Stearoylcardiolipin (B. subtilis) + 0.0472019 L-Tryptophan + 0.285438 L-Lysine + 0.00280616 Calomide + 0.00280616 Tetrahydrofolate + 0.00280616 Ubiquinone-8 + 0.00280616 Fe2+ + 0.0250106 Peptidoglycan polymer (n subunits) + 0.00280616 Menaquinone 8 + 0.00280616 Riboflavin + 0.00280616 NAD + 40.1102 ATP + 0.219088 L-Glutamate + 0.0908319 UTP + 0.00280616 FMN + 0.00280616 Spermidine + 0.00280616 CoA + 0.0311453 phosphatidylethanolamine dioctadecanoyl + 0.427934 L-Alanine + DNA replication + 0.00280616 Mn2+ + 0.00280616 Zn2+ + 0.211073 L-Threonine + 0.00280616 10-Formyltetrahydrofolate + 0.00280616 BIOT + 0.00280616 ACP + 0.246697 L-Arginine + 0.00280616 S-Adenosyl-L-methionine + 0.0157642 TTP + Protein biosynthesis + 0.135407 GTP + 0.375389 L-Leucine + 0.00280616 Co2+ + 0.00280616 Cu2+ + 0.200831 L-Aspartate + 0.184355 L-Proline + 0.0841036 CTP + 0.241799 L-Isoleucine + 0.219088 L-Glutamine + 0.00280616 NADP + 0.00280616 5-Methyltetrahydrofolate + 0.00280616 Ca2+ + 0.50987 Glycine + 0.154519 L-Phenylalanine + RNA transcription + 0.00280616 Putrescine + 0.0162769 dCTP + 0.200831 L-Asparagine + 0.127801 L-Methionine + 0.00280616 UDP-N-acetylglucosamine + 0.0157642 dATP + 0.00280616 Cl- + 0.352233 L-Valine + 0.0250106 Bactoprenyl diphosphate + 0.120677 L-Tyrosine + 0.0162769 dGTP + 0.00280616 fe3 + 0.0761465 L-Cysteine + 0.00280616 TPP + 0.0792636 L-Histidine + 35.5403 H2O + 0.00280616 FAD + 0.179456 L-Serine + 0.00280616 K+ + 0.00280616 Mg => 0.00280616 apo-ACP + Biomass + 40 ADP + 40 H+ + 0.4846 PPi + 39.9972 Phosphate + 0.00280616 Dimethylbenzimidazole + 0.0250106 Peptidoglycan polymer (n-1 subunits) + 0.00280616 Cobinamide